Merdicola_sp001915925_corn_gapFilled_adapted (ParkinsonLab/Chicken_microbiome): L-lysine biosynthesis III
Organism: an organism or community that the file does not name
6 reactions and 3 genes.

reaction | equation | compartment | EC | gene rule | PMID
meso-2,6-diaminoheptanedioate carboxy-lyase (L-lysine-forming) | H+ + meso-2,6-Diaminopimelate → CO2 + L-Lysine | cytosol | 4.1.1.20 | - | -
ATP:L-aspartate 4-phosphotransferase | ATP + L-Aspartate ⇌ ADP + 4-Phospho-L-aspartate | cytosol | 2.7.2.4 | k141_88_2026_863 | -
L-Aspartate-4-semialdehyde:NADP+ oxidoreductase (phosphorylating) | Phosphate + NADP + L-Aspartate4-semialdehyde ⇌ H+ + NADPH + 4-Phospho-L-aspartate | cytosol | 1.2.1.11 | k141_755_9314_10288 | -
L-Aspartate-4-semialdehyde hydro-lyase (adding pyruvate and cyclizing) | Pyruvate + L-Aspartate4-semialdehyde → H2O + H+ + (2S,4S)-4-Hydroxy-2,3,4,5-tetrahydrodipicolinate | cytosol | 4.3.3.7, 4.2.1.52 | k141_965_590_1456 | -
2,3,4,5-Tetrahydrodipicolinate:NAD+ oxidoreductase | H+ + NADH + (2S,4S)-4-Hydroxy-2,3,4,5-tetrahydrodipicolinate → H2O + NAD + tetrahydrodipicolinate | cytosol | 1.17.1.8, 1.3.1.26 | - | -
2,3,4,5-Tetrahydrodipicolinate:NADP+ oxidoreductase | H+ + NADPH + (2S,4S)-4-Hydroxy-2,3,4,5-tetrahydrodipicolinate → H2O + NADP + tetrahydrodipicolinate | cytosol | 1.17.1.8, 1.3.1.26 | - | -

Genes: k141_88_2026_863, k141_755_9314_10288, k141_965_590_1456